One subsystem of Pseudomonas_aeruginosa_S86968_SEED_model (liaochen1988/Source_code_for_Pseudomonas_Metabolomics_Paper), a genome-scale metabolic model of Pseudomonas aeruginosa: 7 reactions and 13 genes.
The model file names no subsystems; reactions are grouped by the subsystem or pathway that their identifiers have in BiGG, VMH, KEGG or MetaCyc, so a group may be only a fragment of its pathway.

1. L Arabinose aldose ketose isomerase, EC 5.3.1.4
   L-Arabinose <=> L-Ribulose  (cytosol_0)
   Genes: fig|287.6631.peg.6456 or fig|287.6631.peg.3109 or fig|287.6631.peg.2843 or fig|287.6631.peg.1522

2. D xylose aldose ketose isomerase, EC 5.3.1.5
   Xylose <=> D-Lyxulose  (cytosol_0)
   Genes: fig|287.6631.peg.5641

3. ATP:D-xylulose 5-phosphotransferase, EC 2.7.1.17
   ATP + D-Lyxulose <=> ADP + H+ + D-Xylulose5-phosphate  (cytosol_0)
   Genes: fig|287.6631.peg.2994

4. UTP:alpha-D-glucose-1-phosphate uridylyltransferase, EC 2.7.7.9
   UTP + Glucose-1-phosphate <=> PPi + UDP-glucose  (cytosol_0)
   Genes: fig|287.6631.peg.3322

5. UDP glucose NAD 6 oxidoreductase, EC 1.1.1.22
   H2O + 2 NAD + UDP-glucose <=> 2 NADH + 3 H+ + UDPglucuronate  (cytosol_0)
   Genes: fig|287.6631.peg.3323 or fig|287.6631.peg.1514

6. L-ribulose-5-phosphate 3-epimerase, EC 5.-.-.-, 5.1.3.1, 5.1.3.22
   L-ribulose-5-phosphate <=> L-Xylulose 5-phosphate  (cytosol_0)
   Genes: fig|287.6631.peg.1948 or fig|287.6631.peg.6423

7. L xylulose 1 phosphate glycolaldehyde lyase glycerone phosphate forming, EC 4.1.2.19
   L-Xylulose 1-phosphate <=> Glycerone-phosphate + Glycolaldehyde  (cytosol_0)
   Genes: fig|287.6631.peg.1452 or fig|287.6631.peg.2359

Genes: fig|287.6631.peg.3323, fig|287.6631.peg.1514, fig|287.6631.peg.2994, fig|287.6631.peg.6456, fig|287.6631.peg.3109, fig|287.6631.peg.2843, fig|287.6631.peg.1522, fig|287.6631.peg.5641, fig|287.6631.peg.3322, fig|287.6631.peg.1948, fig|287.6631.peg.6423, fig|287.6631.peg.1452, fig|287.6631.peg.2359

Subsystem: Pentose and glucuronate interconversions